Beta-alanine metabolism in Saccharomyces cerevisiae S288C
Subsystem of The Consensus Genome-Scale Metabolic Model of Yeast (cltorrealba/DC_dFBA_Zenteno), a genome-scale metabolic model of Saccharomyces cerevisiae S288C. It holds 4 reactions and 2 genes.

1. aldehyde dehydrogenase (3-aminopropanal, NAD) (r_0172), EC 1.2.1.3
   3-aminopropanal + H2O + NAD → beta-alanine + 2 H+ + NADH  (cytoplasm)
   Genes: ALD2 [YMR170C] or ALD3 [YMR169C]
   Evidence: PMID 12586697

2. beta-alanine:2-oxoglutarate aminotransferase (r_4572), EC 2.6.1.19, 2.6.1.55
   2-oxoglutarate + beta-alanine ⇌ L-glutamate + 3-oxopropanoate  (cytoplasm)
   Note: metabolites observed in metabolomics data (PR #156)

3. 3-Oxopropanoate:NAD+ oxidoreductase (decarboxylating, CoA-acetylating) (r_4573), EC 1.2.1.-, 1.2.1.18, 1.2.1.27
   coenzyme A + NAD + 3-oxopropanoate → acetyl-CoA + carbon dioxide + NADH  (cytoplasm)
   Note: metabolites observed in metabolomics data (PR #156)

4. 3-Oxopropanoate:NADP+ oxidoreductase (decarboxylating, CoA-acetylating) (r_4574), EC 1.2.1.-, 1.2.1.18
   coenzyme A + NADP(+) + 3-oxopropanoate → acetyl-CoA + carbon dioxide + NADPH  (cytoplasm)
   Note: metabolites observed in metabolomics data (PR #156)